One subsystem of Holdemania_filiformis_VPI_J1_31B_1_DSM_12042 (opencobra/cobratoolbox), a genome-scale metabolic model of Holdemania filiformis: 12 reactions and 7 genes.

- H+ + 5-amino-1-(5-phospho-D-ribosyl)imidazole-4-carboxylate → CO2 + 5-amino-1-(5-phospho-D-ribosyl)imidazole in the cytosol. 5aizc decarboxylase, encoded by 545696.5.peg.2595.
- H+ + H2O + Adenosine → Ammonium + Inosine in the cytosol. Adenosine deaminase (EC 3.5.4.4), encoded by 545696.5.peg.1219 or 545696.5.peg.3375.
- phosphate + Inosine ⇌ Hypoxanthine + alpha-D-Ribose 1-phosphate in the cytosol. purine-nucleoside phosphorylase (Inosine) (EC 2.4.2.1, 2.4.2.15), encoded by 545696.5.peg.2454 or 545696.5.peg.3433.
- phosphate + Deoxyinosine ⇌ Hypoxanthine + 2-Deoxy-D-ribose 1-phosphate in the cytosol. purine-nucleoside phosphorylase (Deoxyinosine) (EC 2.4.2.1, 2.4.2.4), encoded by 545696.5.peg.2454 or 545696.5.peg.3433.
- phosphate + 2-deoxyadenosine ⇌ Adenine + 2-Deoxy-D-ribose 1-phosphate in the cytosol. purine-nucleoside phosphorylase (Deoxyadenosine) (EC 2.4.2.1), encoded by 545696.5.peg.2454 or 545696.5.peg.3433.
- phosphate + Deoxyguanosine ⇌ 2-Deoxy-D-ribose 1-phosphate + Guanine in the cytosol. purine-nucleoside phosphorylase (Deoxyguanosine) (EC 2.4.2.1, 2.4.2.4), encoded by 545696.5.peg.2454 or 545696.5.peg.3433.
- phosphate + Guanosine ⇌ Guanine + alpha-D-Ribose 1-phosphate in the cytosol. purine-nucleoside phosphorylase (Guanosine) (EC 2.4.2.1, 2.4.2.15), encoded by 545696.5.peg.2454 or 545696.5.peg.3433.
- H2O + Adenosine → Adenine + D-ribose in the cytosol. adenosine hydrolase (EC 3.2.2.1, 3.2.2.7, 3.2.2.8), encoded by 545696.5.peg.1417.
- H+ + 5-Hydroxy-2-oxo-4-ureido-2,5-dihydro-1H-imidazole-5-carboxylate → CO2 + (R)-Allantoin in the cytosol. R06605 (unclear reaction, KEGG), no gene assigned.
- H+ + 5-Hydroxy-2-oxo-4-ureido-2,5-dihydro-1H-imidazole-5-carboxylate → CO2 + Allantoin in the cytosol. 2-oxo-4-hydroxy-4-carboxy-5-ureidoimidazoline decarboxylase, no gene assigned.
- H2O + 5-Hydroxyisourate ⇌ CO2 + Allantoin in the cytosol. RE3352, no gene assigned.
- Diphosphate + Xanthosine 5'-phosphate ⇌ 5-Phospho-alpha-D-ribose 1-diphosphate + Xanthine in the cytosol. Xanthine phosphoribosyltransferase, reversible, encoded by 545696.5.peg.934.

Genes: 545696.5.peg.2595, 545696.5.peg.1219, 545696.5.peg.3375, 545696.5.peg.1417, 545696.5.peg.2454, 545696.5.peg.3433, 545696.5.peg.934

Subsystem: Purine catabolism